De Novo Triacylglycerol Biosynthesis TG(20:0/a-15:0/18:0) (SMP0140608, PW142276)

Organism: Mus musculus
Category: Metabolite Pathway / Metabolic
Propagated by homology from PW034863

Summary
A triglyceride (TG, triacylglycerol, TAG, or triacylglyceride) is an ester derived from glycerol and three fatty acids. Triglycerides are the main constituents of body fat in humans and other animals, as well as vegetable fat. They are also present in the blood to enable the bidirectional transference of adipose fat and blood glucose from the liver, and are a major component of human skin oils. (Wikipedia) De novo biosynthesis of triglycerides is also known as the phosphatidic acid pathway, and it is mainly associated with the liver and adipose tissue. All membrane-localized enzymes are coloured dark green in the image. First, dihydroxyacetone phosphate (or glycerone phosphate) from glycolysis is used by the cytosolic enzyme glycerol-3-phosphate dehydrogenase [NAD(+)] to synthesize sn-glycerol 3-phosphate. Second, the mitochondrial outer membrane enzyme glycerol-3-phosphate acyltransferase esterifies an acyl-group to the sn-1 position of sn-glycerol 3-phosphate to form 1-acyl-sn-glycerol 3-phosphate (lysophosphatidic acid or LPA). The next three steps are localized to the endoplasmic reticulum membrane. The enzyme 1-acyl-sn-glycerol-3-phosphate acyltransferase converts LPA into phosphatidic acid (1,2-diacyl-sn-glycerol 3-phosphate) by esterifying an acyl-group to the sn-2 position of the glycerol backbone. Next, magnesium-dependent phosphatidate phosphatase catalyzes the conversion of phosphatidic acid into diacylglycerol. Last, the enzyme diacylglycerol O-acyltransferase synthesizes triacylglycerol from diacylglycerol and a fatty acyl-CoA.

Reactions among these elements
1. Dihydroxyacetone phosphate + NADH => Glycerol 3-phosphate + NAD; enzyme: Glycerol-3-phosphate dehydrogenase [NAD(+)], cytoplasmic (Gpd1)
2. Eicosanoyl-CoA + Glycerol 3-phosphate => Coenzyme A + LysoPA(20:0/0:0); enzyme: Glycerol-3-phosphate acyltransferase (Gpam)
3. LysoPA(20:0/0:0) + Anteisopentadecanoyl-CoA => Coenzyme A + PA(20:0/a-15:0); enzyme: 1-Acyl-sn-glycerol-3-phosphate acyltransferase (Agpat2)
4. PA(20:0/a-15:0) + Water => DG(20:0/a-15:0/0:0) + Phosphate; enzyme: Phosphatidate phosphatase (Lpin1)
5. DG(20:0/a-15:0/0:0) + Stearoyl-CoA => TG(20:0/a-15:0/18:0) + Coenzyme A; enzyme: Diacylglycerol O-acyltransferase

Proteins
Glycerol-3-phosphate dehydrogenase [NAD(+)], cytoplasmic (Gpd1, P13707); Glycerol-3-phosphate dehydrogenase [NAD(+)], cytoplasmic (Gpd1, Q5DTS5); Glycerol-3-phosphate acyltransferase; 1-acyl-sn-glycerol-3-phosphate acyltransferase

Genes in the diagram
Gpam, Agpat1, Lpin1, Dgat1

Metabolites
Anteisopentadecanoyl-CoA; Coenzyme A; DG(20:0/a-15:0/0:0); Dihydroxyacetone phosphate; Eicosanoyl-CoA; Glycerol 3-phosphate; Hydrogen Ion; LysoPA(20:0/0:0); NAD; NADH; PA(20:0/a-15:0); Phosphate; Stearoyl-CoA; TG(20:0/a-15:0/18:0); Water

References
PMID 3027100, PMID 3755721, PMID 3015943, PMID 1721057, PMID 16682971, PMID 16141072, PMID 9299423, PMID 14656967, PMID 15367102, PMID 11792863, PMID 11138012, PMID 9789033